One subsystem of AGORA2 Photobacterium sp SKA34, a genome-scale metabolic model of Photobacterium sp SKA34, version 2.01: 9 reactions and 9 genes.
Reactions are grouped by the subsystem they have in other AGORA2 strains.

- apoprotein + CoA -> acyl carrier protein + H+ + adenosine 3,5-bismonophosphate(4-) in the cytoplasm. acyl-carrier protein synthase (EC 2.7.8.7), encoded by Photobacterium_sp_SKA34__.RAST.CDS.540.
- 3-methyl-2-oxobutanoate + H2O + 5,10-Methylenetetrahydrofolate -> 2-Dehydropantoate + 5,6,7,8-Tetrahydrofolate in the cytoplasm. 3-methyl-2-oxobutanoate hydroxymethyltransferase (EC 2.1.2.11), encoded by Photobacterium_sp_SKA34__.RAST.CDS.631 or Photobacterium_sp_SKA34__.RAST.CDS.2460.
- 2-Dehydropantoate + H+ + NADPH <-> NADP+ + (R)-Pantoate in the cytoplasm. 2 dehydropantoate 2 reductase (EC 1.1.1.169), encoded by Photobacterium_sp_SKA34__.RAST.CDS.258 or Photobacterium_sp_SKA34__.RAST.CDS.864.
- beta-alanine + ATP + (R)-Pantoate -> AMP + H+ + (R)-Pantothenate + Diphosphate in the cytoplasm. pantothenate synthase (EC 6.3.2.1), encoded by Photobacterium_sp_SKA34__.RAST.CDS.632.
- ATP + (R)-Pantothenate -> D-4-Phosphopantothenate + ADP + H+ in the cytoplasm. Pantothenate Kinase (EC 2.7.1.33), encoded by Photobacterium_sp_SKA34__.RAST.CDS.4397.
- D-4-Phosphopantothenate + ATP + L-cysteine -> N-((R)-4-Phosphopantothenoyl)-L-cysteine + AMP + H+ + Diphosphate in the cytoplasm. Phosphopantothenate-Cysteine Ligase (EC 6.3.2.-, 6.3.2.5), no gene assigned.
- N-((R)-4-Phosphopantothenoyl)-L-cysteine + H+ -> CO2 + Pantetheine 4-phosphate in the cytoplasm. Phosphopantothenoylcysteine Decarboxylase (EC 4.1.1.36), no gene assigned.
- ATP + H+ + Pantetheine 4-phosphate -> Dephospho-CoA + Diphosphate in the cytoplasm. Phosphopantetheine Adenylyltransferase (Ec 2.7.7.3), encoded by Photobacterium_sp_SKA34__.RAST.CDS.4430.
- ATP + Dephospho-CoA -> ADP + CoA + H+ in the cytoplasm. Dephospho Coenzyme A Kinase (EC 2.7.1.24), encoded by Photobacterium_sp_SKA34__.RAST.CDS.662.

Subsystem: CoA synthesis